acIII-FNE-F8_SEED_model (celawson87/reverseEcology): Pyrimidine metabolism
Organism: an organism or community that the file does not name
34 reactions and 28 genes.
The model file names no subsystems; reactions are grouped by the subsystem or pathway that their identifiers have in BiGG, VMH, KEGG or MetaCyc, so a group may be only a fragment of its pathway.

- Cytosine + H+ + H2O -> Uracil + NH3 in the cytosol_0. Cytosine aminohydrolase (EC 3.5.4.1), encoded by acIII-FNE-F8_CDS_4059.
- Uracil + PRPP -> UMP + PPi in the cytosol_0. UMP:pyrophosphate phosphoribosyltransferase (EC 2.4.2.9), encoded by (acIII-FNE-F8_CDS_3312 or acIII-FNE-F8_CDS_3733) and acIII-FNE-F8_CDS_3733.
- Uracil + ribose-5-phosphate -> H2O + Pseudouridine 5'-phosphate in the cytosol_0. Uracil hydro-lyase (adding D-ribose 5-phosphate) (EC 4.2.1.70), encoded by (acIII-FNE-F8_CDS_2783 and acIII-FNE-F8_CDS_3954) or unknown genes and acIII-FNE-F8_CDS_4822).
- Deoxyuridine + H+ + Phosphate <-> Uracil + deoxyribose-1-phosphate in the cytosol_0. deoxyuridine:orthophosphate 2-deoxy-D-ribosyltransferase (EC 2.4.2.4), encoded by acIII-FNE-F8_CDS_4529.
- H+ + Thymidine + Phosphate <-> Thymine + deoxyribose-1-phosphate in the cytosol_0. Thymidine:orthophosphate deoxyribosyltransferase (EC 2.4.2.4), encoded by acIII-FNE-F8_CDS_4536.
- ATP + UDP <-> UTP + ADP in the cytosol_0. ATP:nucleoside-diphosphate phosphatransferase (EC 2.7.4.6), encoded by acIII-FNE-F8_CDS_4174.
- ATP + NH3 + UTP <-> 2 H+ + Phosphate + ADP + CTP in the cytosol_0. UTP:ammonia ligase(ADP-forming) (EC 6.3.4.2), encoded by acIII-FNE-F8_CDS_4828.
- ATP + CDP <-> ADP + CTP in the cytosol_0. ATP:nucleoside-diphosphate phosphatransferase (EC 2.7.4.6), encoded by acIII-FNE-F8_CDS_4174.
- H+ + H2O + CTP -> NH3 + UTP in the cytosol_0. CTP aminohydrolase (EC 3.5.4.13), encoded by acIII-FNE-F8_CDS_3003.
- ATP + H2O + UTP + L-Glutamine -> 2 H+ + Phosphate + L-Glutamate + ADP + CTP in the cytosol_0. UTP:ammonia ligase(ADP-forming) (EC 6.3.4.2), encoded by acIII-FNE-F8_CDS_4828.
- H2O + Hydrouracil -> H+ + 3-Ureidopropanoate in the cytosol_0. 5,6-Dihydrouracil amidohydrolase (EC 3.5.2.2), encoded by acIII-FNE-F8_CDS_4270.
- ATP + Thymidine <-> dTMP + ADP in the cytosol_0. ATP:thymidine 5'-phosphotransferase (EC 2.7.1.21), encoded by acIII-FNE-F8_CDS_4587.
- ATP + dTMP <-> dTDP + ADP in the cytosol_0. ATP:dTMP phosphotransferase (EC 2.7.4.9), encoded by acIII-FNE-F8_CDS_4574.
- ATP + dTDP <-> TTP + ADP in the cytosol_0. ATP:nucleoside-diphosphate phosphatransferase (EC 2.7.4.6), encoded by acIII-FNE-F8_CDS_4174.
- Cytidine + H+ + H2O -> Uridine + NH3 in the cytosol_0. Cytidine aminohydrolase (EC 3.5.4.5), encoded by acIII-FNE-F8_CDS_4537.
- ATP + dCMP <-> dCDP + ADP in the cytosol_0. ATP:CMP phosphotransferase (EC 2.7.4.14), encoded by acIII-FNE-F8_CDS_4820.
- ATP + dCDP <-> dCTP + ADP in the cytosol_0. ATP:nucleoside-diphosphate phosphatransferase (EC 2.7.4.6), encoded by acIII-FNE-F8_CDS_4174.
- H+ + H2O + dCTP -> dUTP + NH3 in the cytosol_0. dCTP aminohydrolase (EC 3.5.4.13), encoded by acIII-FNE-F8_CDS_3003.
- ATP + dUDP <-> dUTP + ADP in the cytosol_0. ATP:nucleoside-diphosphate phosphatransferase (EC 2.7.4.6), encoded by acIII-FNE-F8_CDS_4174.
- dUTP + H2O -> PPi + dUMP in the cytosol_0. dUTP nucleotidohydrolase (EC 3.6.1.23), encoded by acIII-FNE-F8_CDS_3785.
- Deoxyuridine + ATP <-> dUMP + ADP in the cytosol_0. ATP:deoxyuridine 5'-phosphotransferase (EC 2.7.1.21), encoded by acIII-FNE-F8_CDS_4587.
- ATP + CMP <-> CDP + ADP in the cytosol_0. ATP:CMP phosphotransferase (EC 2.7.4.14), encoded by acIII-FNE-F8_CDS_4820.
- CDP + trdrd -> trdox + H2O + dCDP in the cytosol_0. 2'-Deoxycytidine diphosphate:oxidized-thioredoxin 2'-oxidoreductase (EC 1.17.4.1), encoded by acIII-FNE-F8_CDS_2565 or acIII-FNE-F8_CDS_2566.
- trdox + H+ + NADPH <-> NADP + trdrd in the cytosol_0. TRDR (EC 1.8.1.9), encoded by acIII-FNE-F8_CDS_3268 or acIII-FNE-F8_CDS_3074 or acIII-FNE-F8_CDS_3145.
- UDP + trdrd -> trdox + H2O + dUDP in the cytosol_0. 2'-Deoxyuridine 5'-diphosphate:oxidized-thioredoxin (EC 1.17.4.1), encoded by acIII-FNE-F8_CDS_2565 or acIII-FNE-F8_CDS_2566.
- H+ + 5-Methylcytosine + H2O -> Thymine + NH3 in the cytosol_0. 5-Methylcytosine aminohydrolase (EC 3.5.4.1), encoded by acIII-FNE-F8_CDS_4059.
- H2O + S-Dihydroorotate <-> H+ + N-Carbamoyl-L-aspartate in the cytosol_0. (S)-Dihydroorotate amidohydrolase (EC 3.5.2.3), encoded by acIII-FNE-F8_CDS_3731.
- H+ + H2O + Deoxycytidine -> Deoxyuridine + NH3 in the cytosol_0. Deoxycytidine aminohydrolase (EC 3.5.4.5), encoded by acIII-FNE-F8_CDS_4537.
- 2 ATP + H2O + L-Glutamine + H2CO3 -> H+ + Phosphate + Carbamoylphosphate + L-Glutamate + 2 ADP in the cytosol_0. Carbon-dioxide:L-glutamine amido-ligase (ADP-forming, (EC 6.3.5.5), encoded by acIII-FNE-F8_CDS_3729 and acIII-FNE-F8_CDS_3728.
- L-Aspartate + Carbamoylphosphate -> 2 H+ + Phosphate + N-Carbamoyl-L-aspartate in the cytosol_0. Carbamoyl-phosphate:L-aspartate carbamoyltransferase (EC 2.1.3.2), encoded by acIII-FNE-F8_CDS_3732.
- Dihydrothymine + H2O -> H+ + 3-Ureidoisobutyrate in the cytosol_0. 5,6-Dihydrothymine amidohydrolase (EC 3.5.2.2), encoded by acIII-FNE-F8_CDS_4270.
- Orotate + PRPP -> PPi + Orotidylic acid in the cytosol_0. Orotidine-5'-phosphate:pyrophosphate phosphoribosyltransferase (EC 2.4.2.10), encoded by acIII-FNE-F8_CDS_2967.
- H+ + Orotidylic acid -> UMP + CO2 in the cytosol_0. Orotidine-5'-phosphate carboxy-lyase (EC 4.1.1.23), encoded by acIII-FNE-F8_CDS_3727.
- Cytidine + ITP <-> IDP + CMP in the cytosol_0. ITP:cytidine 5'-phosphotransferase (EC 2.7.1.48), encoded by acIII-FNE-F8_CDS_4820.

Genes: acIII-FNE-F8_CDS_4174, acIII-FNE-F8_CDS_3732, acIII-FNE-F8_CDS_4587, acIII-FNE-F8_CDS_3727, acIII-FNE-F8_CDS_4059, acIII-FNE-F8_CDS_4270, acIII-FNE-F8_CDS_3785, acIII-FNE-F8_CDS_4537, acIII-FNE-F8_CDS_4820, acIII-FNE-F8_CDS_4828, acIII-FNE-F8_CDS_3312, acIII-FNE-F8_CDS_3733, acIII-FNE-F8_CDS_2783, acIII-FNE-F8_CDS_3954, acIII-FNE-F8_CDS_4822, acIII-FNE-F8_CDS_4574, acIII-FNE-F8_CDS_3731, acIII-FNE-F8_CDS_2565, acIII-FNE-F8_CDS_2566, acIII-FNE-F8_CDS_4536, acIII-FNE-F8_CDS_3003, acIII-FNE-F8_CDS_3729, acIII-FNE-F8_CDS_3728, acIII-FNE-F8_CDS_3268, acIII-FNE-F8_CDS_3074, acIII-FNE-F8_CDS_3145, acIII-FNE-F8_CDS_2967, acIII-FNE-F8_CDS_4529